Pathway: Bacterial secretion system - Nostoc sp. PCC 7524
KEGG pathway nop03070
Organism: Nostoc sp. PCC 7524 (Prokaryotes > Bacteria > Cyanobacteriota > Nostoc)
The steps and any description are KEGG's general ones. This genome's genes are matched to them by orthology.
Class: Environmental Information Processing > Membrane transport

## Genes
  Nos7524_1777: multidrug resistance efflux pump [K11003]
  Nos7524_2893: multidrug resistance efflux pump [K11003]
  Nos7524_3158: multidrug resistance efflux pump [K11003]
  Nos7524_3635: multidrug resistance efflux pump [K11003]
  Nos7524_1776: type I secretion system ABC transporter, HlyB family [K11004]
  Nos7524_3157: ABC-type bacteriocin/lantibiotic exporter with N-terminal double-glycine peptidase domain [K11004]
  Nos7524_3636: ABC-type bacteriocin/lantibiotic exporter with N-terminal double-glycine peptidase domain [K11004]
  Nos7524_4648: ABC-type bacteriocin/lantibiotic exporter with N-terminal double-glycine peptidase domain [K11004]
  Nos7524_1410: protein-export membrane protein, SecD/SecF family [K03072]
  Nos7524_1409: protein-export membrane protein, SecD/SecF family [K03074]
  Nos7524_2798: preprotein translocase, SecE subunit [K03073]
  Nos7524_4964: protein translocase, SecG subunit [K03075]
  Nos7524_4945: protein translocase subunit secY/sec61 alpha [K03076]
  Nos7524_3607: membrane protein insertase, YidC/Oxa1 family, C-terminal domain protein [K03217]
  Nos7524_1569: preprotein translocase, SecA subunit [K03070; EC 7.4.2.8]
  Nos7524_4503: signal recognition particle-docking protein FtsY [K03110]
  Nos7524_3625: signal recognition particle subunit FFH/SRP54 (srp54) [K03106; EC 3.6.5.4]
  Nos7524_0159: twin arginine-targeting protein translocase, TatA/E family [K03116]
  Nos7524_4851: twin arginine-targeting protein translocase, TatA/E family [K03116]
  Nos7524_2845: twin arginine targeting protein translocase subunit TatC [K03118]
